One subsystem of Generated by homology with MetaCyc database (JunGeng/Microbiota-D3), a genome-scale metabolic model of Ruminococcaceae bacterium D16: 3 reactions and 3 genes.

1. pyrroline-5-carboxylate reductase;PCA reductase, EC 1.5.1.2
   (S)-1-pyrroline-5-carboxylate + NADH-P-OR-NOP + 2 H+ -> NAD(P)+ + L-proline  (system)
   Genes: WP_008982275.1
   Rhea 14107; KEGG R01248, R01251

2. ornithine racemase, EC 5.1.1.12
   L-ornithine <-> D-ornithine  (system)
   Genes: WP_008981653.1
   Rhea 11587; KEGG R00672

3. ornithine aminotransferase;ornithine delta-transaminase;ornithine delta-aminotransferase;ornithine-delta-aminotransferase, EC 2.6.1.13
   2-oxoglutarate + L-ornithine <-> L-glutamate + L-glutamate-5-semialdehyde  (system)
   Genes: WP_008981651.1
   Rhea 25160; KEGG R00667

Genes: WP_008982275.1, WP_008981653.1, WP_008981651.1

Subsystem: L-ornithine degradation II (Stickland reaction)